KBase model GCF_000968195.1: Propanoate metabolism
Organism: Xenorhabdus doucetiae
10 reactions and 10 genes.
The model file names no subsystems; reactions are grouped by the subsystem or pathway that their identifiers have in BiGG, VMH, KEGG or MetaCyc, so a group may be only a fragment of its pathway.

reaction | equation | compartment | EC | gene rule | PMID
rxn00671_c0: 2-Methyl-3-oxopropanoate:NAD+ oxidoreductase (CoA-propanoylating) | NAD + CoA + 3-Oxo-2-methylpropanoate <=> NADH + CO2 + Propionyl-CoA | cytosol | 1.2.1.27 | XDD1_RS04795 | -
rxn00679_c0: propanoyl-CoA:oxaloacetate C-propanoyltransferase (thioester-hydrolysing, 1-carboxyethyl-forming) | H2O + Oxaloacetate + Propionyl-CoA => CoA + H+ + 2-Methylcitrate | cytosol | 2.3.3.5, 4.1.3.31 | XDD1_RS13330 | -
rxn03060_c0: 2-Hydroxybutane-1,2,3-tricarboxylate hydro-lyase | 2-Methylcitrate <=> H2O + cis-2-Methylaconitate | cytosol | 4.2.1.79 | XDD1_RS13335 | -
rxn04794_c0: propanoyl-CoA:formate C-propanoyltransferase | CoA + 2-Oxobutyrate <=> Formate + Propionyl-CoA | cytosol | 2.3.1.-, 2.3.1.54 | XDD1_RS13070 and XDD1_RS07235 | -
rxn00670_c0: propanoyl-CoA:phosphate propanoyltransferase | Phosphate + Propionyl-CoA <=> CoA + Propionyl phosphate | cytosol | 2.3.1.-, 2.3.1.222, 2.3.1.8 | XDD1_RS12020 | -
rxn00985_c0: ATP:propanoate phosphotransferase | ATP + Propionate <=> ADP + Propionyl phosphate | cytosol | 2.7.2.1, 2.7.2.15 | XDD1_RS12015 | -
rxn00669_c0: Propanoate:CoA ligase (ADP-forming) | ATP + CoA + Propionate <=> ADP + Phosphate + Propionyl-CoA | cytosol | 6.2.1.13 | XDD1_RS00355 and XDD1_RS13340 | -
rxn00289_c0: (2S,3R)-3-hydroxybutane-1,2,3-tricarboxylate pyruvate-lyase (succinate-forming) | Methylisocitrate <=> Pyruvate + Succinate | cytosol | 4.1.3.30 | XDD1_RS13325 | -
rxn00986_c0: ATP:propanoate adenylyltransferase | PPi + Propionyladenylate => ATP + Propionate | cytosol | 6.2.1.1, 6.2.1.17 | XDD1_RS00355 | -
rxn00675_c0: Propionyladenylate:CoA propionyltransferase | CoA + Propionyladenylate => AMP + H+ + Propionyl-CoA | cytosol | 6.2.1.1, 6.2.1.17 | XDD1_RS00355 | -